One subsystem of bsubtilis (hollowjellyfish0405/GEM-Analysis-gapseq-AlphaGEM-Zebrafish), a genome-scale metabolic model of an organism or community that the file does not name: 10 reactions and 5 genes.

- D-glucose-6-phosphate <=> D-fructose-6-phosphate in the cytosol. D-glucose-6-phosphate aldose-ketose-isomerase (EC 5.3.1.9), encoded by sp_P80860_P80860. KEGG R00771; MetaNetX MNXR106678.
- beta-D-Glucose 6-phosphate <=> D-fructose-6-phosphate in the cytosol. beta-D-Glucose 6-phosphate ketol-isomerase (EC 5.3.1.9), encoded by sp_P80860_P80860.
- D-arabino-6-Phospho-hex-3-ulose <=> D-fructose-6-phosphate in the cytosol. D-arabino-hex-3-ulose-6-phosphate isomerase (EC 5.3.1.27), encoded by sp_P42404_P42404. KEGG R05339; MetaNetX MNXR109496.
- NADP + D-glucose-6-phosphate <=> H+ + NADPH + 6-phospho-D-glucono-1-5-lactone in the cytosol. D-glucose-6-phosphate:NADP+ 1-oxidoreductase (EC 1.1.1.49), encoded by sp_P54547_P54547. KEGG R00835; MetaNetX MNXR99907.
- H2O + 6-phospho-D-glucono-1-5-lactone => H+ + 6-Phospho-D-gluconate in the cytosol. 6-Phospho-D-glucono-1,5-lactone lactonohydrolase (EC 3.1.1.31), encoded by sp_O34499_O34499. KEGG R02035; MetaNetX MNXR102539.
- NADP + beta-D-Glucose 6-phosphate <=> H+ + NADPH + 6-phospho-D-glucono-1-5-lactone in the cytosol. beta-D-Glucose-6-phosphate:NADP+ 1-oxoreductase (EC 1.1.1.49), encoded by sp_P54547_P54547. KEGG R02736; MetaNetX MNXR99903.
- NADP + 6-O-phosphonato-alpha-D-glucopyranose <=> H+ + NADPH + 6-phospho-D-glucono-1-5-lactone in the cytosol. D-glucose-6-phosphate:NADP+ 1-oxidoreductase (EC 1.1.1.49), encoded by sp_P54547_P54547.
- D-glucose-6-phosphate <=> beta-D-Glucose 6-phosphate in the cytosol. alpha-D-Glucose 6-phosphate ketol-isomerase (EC 5.3.1.9), encoded by sp_P80860_P80860.
- Formaldehyde + D-Ribulose5-phosphate <=> D-arabino-6-Phospho-hex-3-ulose in the cytosol. D-arabino-hex-3-ulose-6-phosphate formaldehyde-lyase (D-ribulose-5-phosphate-forming) (EC 4.1.2.43), encoded by sp_P42405_P42405. KEGG R05338; MetaNetX MNXR109495.
- 6-O-phosphonato-alpha-D-glucopyranose <=> 6-O-phosphonato-beta-D-fructofuranose in the cytosol. alpha-D-Glucose 6-phosphate ketol-isomerase (EC 5.3.1.9), encoded by sp_P80860_P80860.

Subsystem: formaldehyde oxidation I